# Biosynthesis of vancomycin group antibiotics - Acidovorax carolinensis P4
KEGG pathway acip01055
Organism: Acidovorax carolinensis P4 (Prokaryotes > Bacteria > Betaproteobacteria > Acidovorax)
Genes are placed on KEGG's reference pathway by orthology. The organism may not use every step.
Only part of this genome's gene assignments is listed here.
Class: Metabolism > Metabolism of terpenoids and polyketides

Reactions:
* dTDP-glucose => dTDP-4-oxo-6-deoxy-D-glucose. dTDP-glucose <=> dTDP-4-oxo-6-deoxy-D-glucose + H2O (R06513, EC 4.2.1.46). Catalysed by dTDP-glucose 4,6-dehydratase: CBP36_02985.
